A KEGG organism pathway
Organism: Microbulbifer thermotolerans (Prokaryotes > Bacteria > other Gammaproteobacteria > Microbulbifer)
The steps and any description are KEGG's general ones. This genome's genes are matched to them by orthology.

## Reaction sequence 1
(1) D-Fructose 6-phosphate => D-Glucosamine 6-phosphate. L-Glutamine + D-Fructose 6-phosphate <=> L-Glutamate + D-Glucosamine 6-phosphate (R00768, EC 2.6.1.16). Catalysed by glutamine---fructose-6-phosphate transaminase (isomerizing): A3224_04740, A3224_16165.
(2) D-Glucosamine 6-phosphate => alpha-D-Glucosamine 1-phosphate. alpha-D-Glucosamine 1-phosphate <=> D-Glucosamine 6-phosphate (R02060, EC 5.4.2.10). Catalysed by phosphoglucosamine mutase: glmM (A3224_03810).
(3) alpha-D-Glucosamine 1-phosphate => N-Acetyl-alpha-D-glucosamine 1-phosphate. Acetyl-CoA + alpha-D-Glucosamine 1-phosphate <=> CoA + N-Acetyl-alpha-D-glucosamine 1-phosphate (R05332, EC 2.3.1.157). Catalysed by bifunctional UDP-N-acetylglucosamine pyrophosphorylase / glucosamine-1-phosphate N-acetyltransferase: glmU (A3224_16190).
(4) N-Acetyl-alpha-D-glucosamine 1-phosphate => UDP-N-acetyl-alpha-D-glucosamine. UTP + N-Acetyl-alpha-D-glucosamine 1-phosphate <=> Diphosphate + UDP-N-acetyl-alpha-D-glucosamine (R00416, EC 2.7.7.23). Catalysed by bifunctional UDP-N-acetylglucosamine pyrophosphorylase / glucosamine-1-phosphate N-acetyltransferase: glmU.
(5) UDP-N-acetyl-alpha-D-glucosamine => UDP-N-acetyl-3-(1-carboxyvinyl)-D-glucosamine. Phosphoenolpyruvate + UDP-N-acetyl-alpha-D-glucosamine <=> UDP-N-acetyl-3-(1-carboxyvinyl)-D-glucosamine + Orthophosphate (R00660, EC 2.5.1.7). Catalysed by UDP-N-acetylglucosamine 1-carboxyvinyltransferase: A3224_05060.
(6) UDP-N-acetyl-3-(1-carboxyvinyl)-D-glucosamine => UDP-N-acetylmuramate. UDP-N-acetylmuramate + NAD+ <=> UDP-N-acetyl-3-(1-carboxyvinyl)-D-glucosamine + NADH + H+ (R03191, EC 1.3.1.98). Catalysed by UDP-N-acetylmuramate dehydrogenase: A3224_08455. Alternatively: UDP-N-acetylmuramate + NADP+ <=> UDP-N-acetyl-3-(1-carboxyvinyl)-D-glucosamine + NADPH + H+ (R03192, EC 1.3.1.98). Catalysed by UDP-N-acetylmuramate dehydrogenase: A3224_08455.

## Reaction sequence 2
(1) D-Ribulose 5-phosphate => D-Arabinose 5-phosphate. D-Arabinose 5-phosphate <=> D-Ribulose 5-phosphate (R01530, EC 5.3.1.13). Catalysed by arabinose-5-phosphate isomerase: A3224_05045.
(2) D-Arabinose 5-phosphate => 3-Deoxy-D-manno-octulosonate 8-phosphate. 3-Deoxy-D-manno-octulosonate 8-phosphate + Orthophosphate <=> Phosphoenolpyruvate + D-Arabinose 5-phosphate + H2O (R03254, EC 2.5.1.55). Catalysed by 2-dehydro-3-deoxyphosphooctonate aldolase (KDO 8-P synthase): A3224_10555.
(3) 3-Deoxy-D-manno-octulosonate 8-phosphate => 3-Deoxy-D-manno-octulosonate. 3-Deoxy-D-manno-octulosonate 8-phosphate + H2O <=> 3-Deoxy-D-manno-octulosonate + Orthophosphate (R03350, EC 3.1.3.45). Catalysed by 3-deoxy-D-manno-octulosonate 8-phosphate phosphatase (KDO 8-P phosphatase): A3224_05040.
(4) 3-Deoxy-D-manno-octulosonate => CMP-3-deoxy-D-manno-octulosonate. CTP + 3-Deoxy-D-manno-octulosonate <=> Diphosphate + CMP-3-deoxy-D-manno-octulosonate (R03351, EC 2.7.7.38). Catalysed by 3-deoxy-manno-octulosonate cytidylyltransferase (CMP-KDO synthetase): A3224_08460.

## Reaction sequence 3
(1) 1,6-Anhydro-N-acetyl-beta-muramate => N-Acetylmuramic acid 6-phosphate. ATP + 1,6-Anhydro-N-acetyl-beta-muramate + H2O <=> ADP + N-Acetylmuramic acid 6-phosphate (R12755, EC 2.7.1.170). Catalysed by anhydro-N-acetylmuramic acid kinase: A3224_02265.
(2) N-Acetylmuramic acid 6-phosphate => N-Acetylmuramate. N-Acetylmuramic acid 6-phosphate + H2O <=> N-Acetylmuramate + Orthophosphate (R11785, EC 3.1.3.105). Catalysed by N-acetyl-D-muramate 6-phosphate phosphatase: A3224_06885.
(3) N-Acetylmuramate => N-Acetylmuramic acid alpha-1-phosphate. N-Acetylmuramate + ATP <=> N-Acetylmuramic acid alpha-1-phosphate + ADP (R11024, EC 2.7.1.221). Catalysed by N-acetylmuramate 1-kinase: A3224_02065.
(4) N-Acetylmuramic acid alpha-1-phosphate => UDP-N-acetylmuramate. N-Acetylmuramic acid alpha-1-phosphate + UTP <=> UDP-N-acetylmuramate + Diphosphate (R11025, EC 2.7.7.99). Catalysed by N-acetyl-alpha-D-muramate 1-phosphate uridylyltransferase: A3224_02070.

## Reaction sequence 4
(1) alpha-D-Glucose => alpha-D-Glucose 6-phosphate. ATP + alpha-D-Glucose <=> ADP + alpha-D-Glucose 6-phosphate (R01786, EC 2.7.1.2). Catalysed by glucokinase: A3224_13685.
(2) alpha-D-Glucose 6-phosphate => D-Glucose 1-phosphate. D-Glucose 1-phosphate <=> alpha-D-Glucose 6-phosphate (R00959, EC 5.4.2.2). Catalysed by phosphomannomutase / phosphoglucomutase: A3224_15835.
(3) D-Glucose 1-phosphate => UDP-glucose. UTP + D-Glucose 1-phosphate <=> Diphosphate + UDP-glucose (R00289, EC 2.7.7.9). Catalysed by UTP--glucose-1-phosphate uridylyltransferase: A3224_02645.

## Reaction sequence 5
(1) D-Fructose 6-phosphate <=> D-Mannose 6-phosphate. D-Mannose 6-phosphate <=> D-Fructose 6-phosphate (R00772, EC 5.3.1.8). Catalysed by mannose-1-phosphate guanylyltransferase / mannose-6-phosphate isomerase: cpsB (A3224_02615).
(2) D-Mannose 6-phosphate <=> D-Mannose 1-phosphate (R01818, EC 5.4.2.8). Catalysed by phosphomannomutase: A3224_02650; phosphomannomutase / phosphoglucomutase: A3224_15835.
(3) D-Mannose 1-phosphate => GDP-mannose. GTP + D-Mannose 1-phosphate <=> Diphosphate + GDP-mannose (R00885, EC 2.7.7.13). Catalysed by mannose-1-phosphate guanylyltransferase / mannose-6-phosphate isomerase: cpsB.

## Reaction sequence 6
(1) UDP-glucose <=> UDP-alpha-D-galactose (R00291, EC 5.1.3.2). Catalysed by UDP-glucose 4-epimerase: A3224_02020, A3224_09335.
(2) UDP-alpha-D-galactose <=> UDP-alpha-D-galactofuranose (R00505, EC 5.4.99.9). Catalysed by UDP-galactopyranose mutase: A3224_08770.

## Reaction sequence 7 (genes listed for only part of it)
(1) Sedoheptulose 7-phosphate <=> D-glycero-alpha-D-manno-Heptose 7-phosphate (R09769, EC 5.3.1.28). Catalysed by D-sedoheptulose 7-phosphate isomerase: A3224_05160.
(2) D-glycero-alpha-D-manno-Heptose 7-phosphate => D-glycero-alpha-D-manno-Heptose 1,7-bisphosphate. Reaction R09770. No gene is listed for this step.
(3) D-glycero-alpha-D-manno-Heptose 1,7-bisphosphate => D-glycero-alpha-D-manno-Heptose 1-phosphate. D-glycero-alpha-D-manno-Heptose 1,7-bisphosphate + H2O <=> D-glycero-alpha-D-manno-Heptose 1-phosphate + Orthophosphate (R09771, EC 3.1.3.83). Catalysed by D-glycero-D-manno-heptose 1,7-bisphosphate phosphatase: A3224_00050.
(4) D-glycero-alpha-D-manno-Heptose 1-phosphate => GDP-D-glycero-alpha-D-manno-heptose. Reaction R09772. No gene is listed for this step.

## Further reactions
- UDP-N-acetyl-alpha-D-glucosamine => UDP-2-acetamido-4-dehydro-2,6-dideoxyglucose. UDP-N-acetyl-alpha-D-glucosamine <=> UDP-2-acetamido-4-dehydro-2,6-dideoxyglucose + H2O (R10266, EC 4.2.1.135). Catalysed by UDP-N-acetylglucosamine 4,6-dehydratase: A3224_06960.
- Sedoheptulose 7-phosphate <=> D-glycero-beta-D-manno-Heptose 7-phosphate (R05645, EC 5.3.1.28). Catalysed by D-sedoheptulose 7-phosphate isomerase: A3224_05160.
- D-glycero-beta-D-manno-Heptose 1,7-bisphosphate => D-glycero-beta-D-manno-Heptose 1-phosphate. D-glycero-beta-D-manno-Heptose 1,7-bisphosphate + H2O <=> D-glycero-beta-D-manno-Heptose 1-phosphate + Orthophosphate (R05647, EC 3.1.3.82). Catalysed by D-glycero-D-manno-heptose 1,7-bisphosphate phosphatase: A3224_00050.
- dTDP-4-dehydro-beta-L-rhamnose => dTDP-L-rhamnose. dTDP-L-rhamnose + NADP+ <=> dTDP-4-dehydro-beta-L-rhamnose + NADPH + H+ (R02777, EC 1.1.1.133). Catalysed by dTDP-4-dehydrorhamnose reductase: A3224_02630.
- UDP-glucose => UDP-glucuronate. UDP-glucose + H2O + 2 NAD+ <=> UDP-glucuronate + 2 NADH + 2 H+ (R00286, EC 1.1.1.22). Catalysed by UDPglucose 6-dehydrogenase: A3224_13925.
- UDP-N-acetyl-alpha-D-glucosamine <=> UDP-N-acetyl-D-mannosamine (R00420, EC 5.1.3.14). Catalysed by UDP-N-acetylglucosamine 2-epimerase (non-hydrolysing): A3224_03525.
- alpha-D-Glucose 6-phosphate <=> D-Fructose 6-phosphate (R13199, EC 5.3.1.9). Catalysed by glucose-6-phosphate isomerase: A3224_05515, A3224_11515.
- UDP-L-arabinose <=> UDP-L-arabinofuranose (R09009, EC 5.4.99.9). Catalysed by UDP-galactopyranose mutase: A3224_08770.
- N-Acetyl-D-glucosamine => N-Acetyl-alpha-D-glucosamine 1-phosphate. N-Acetyl-D-glucosamine + ATP <=> N-Acetyl-alpha-D-glucosamine 1-phosphate + ADP (R08968, EC 2.7.1.162, 2.7.1.-). Catalysed by N-acetylmuramate 1-kinase: A3224_02065.
- D-Fructose => D-Fructose 6-phosphate. ATP + D-Fructose <=> ADP + D-Fructose 6-phosphate (R00760, EC 2.7.1.4). Catalysed by fructokinase: A3224_05535, A3224_13285.

Name of this pathway: Biosynthesis of nucleotide sugars - Microbulbifer thermotolerans
KEGG pathway mthd01250
Class: Pathway map

## Modules complete in this genome
- CMP-KDO biosynthesis, ribulose-5P => CMP-KDO (M00063)
- UDP-Glc biosynthesis, Glc => UDP-Glc (M00549)
- UDP-GlcNAc biosynthesis, prokaryotes, Fru-6P => UDP-GlcNAc (M00909)
- UDP-MurNAc biosynthesis, Fru-6P => UDP-MurNAc (M00995)
- UDP-MurNAc biosynthesis, anhMurNAc => UDP-MurNAc (M00996)
- UDP-Galf biosynthesis, UDP-Glc => UDP-Galf (M01004)
- GDP-Man biosynthesis, Fru-6P => GDP-Man (M01000)
